AGORA2 Acinetobacter baumannii Naval 113: Tryptophan metabolism
Organism: Acinetobacter baumannii Naval 113
11 reactions and 22 genes.

1. Acetyl Coenzyme A C-Acetyltransferase (ACACT1r), EC 2.3.1.9
   2 Acetyl-CoA <-> Acetoacetyl-CoA + CoA  (cytosol)
   Genes: (ACINNAV113_RS14055 or ACINNAV113_RS17015 or ACINNAV113_RS06205 or ACINNAV113_RS09405 or ACINNAV113_RS05240) or (ACINNAV113_RS09405 or ACINNAV113_RS05240 or ACINNAV113_RS14880 or ACINNAV113_RS06205 or ACINNAV113_RS11070 or ACINNAV113_RS14055 or ACINNAV113_RS17015 or ACINNAV113_RS13475 or ACINNAV113_RS13280)

2. anthranilate synthase (ANS), EC 4.1.3.27
   chorismate + L-glutamine -> anthranilate + L-glutamate + H+ + Pyruvate  (cytosol)
   Genes: 903920.3.3250_2.peg or 903920.3.3388_1.peg

3. anthranilate phosphoribosyltransferase (ANPRT), EC 2.4.2.18
   anthranilate + 5-Phospho-alpha-D-ribose 1-diphosphate -> Diphosphate + N-(5-Phospho-D-ribosyl)anthranilate  (cytosol)
   Genes: 903920.3.2972_5.peg

4. phosphoribosylanthranilate isomerase (PRAI), EC 5.3.1.24
   N-(5-Phospho-D-ribosyl)anthranilate <-> 1-(2-Carboxyphenylamino)-1-deoxy-D-ribulose 5-phosphate  (cytosol)
   Genes: 903920.3.1822_6.peg

5. indole-3-glycerol-phosphate synthase (IGPS), EC 4.1.1.48
   1-(2-Carboxyphenylamino)-1-deoxy-D-ribulose 5-phosphate + H+ -> C-(3-Indolyl)-glycerol 3-phosphate + CO2 + H2O  (cytosol)
   Genes: 903920.3.2971_9.peg

6. tryptophan synthase (indoleglycerol phosphate) (TRPS1), EC 4.2.1.20
   C-(3-Indolyl)-glycerol 3-phosphate + L-serine -> Glyceraldehyde 3-phosphate + H2O + L-tryptophan  (cytosol)
   Genes: 903920.3.1815_10.peg or 903920.3.1821_11.peg

7. (1S,2R)-1-C-(indol-3-yl)glycerol 3-phosphate (TRPS3r), EC 4.2.1.20
   C-(3-Indolyl)-glycerol 3-phosphate <-> Glyceraldehyde 3-phosphate + Indole  (cytosol)
   Genes: ACINNAV113_RS14155 and ACINNAV113_RS14130

8. tryptophan synthase (indole) (TRPS2), EC 4.2.1.122, 4.2.1.20
   Indole + L-serine -> H2O + L-tryptophan  (cytosol)
   Genes: ACINNAV113_RS14130 and ACINNAV113_RS14155

9. anthranilate synthase 2 (ANS2), EC 4.1.3.27
   chorismate + Ammonium -> anthranilate + H2O + H+ + Pyruvate  (cytosol)
   Genes: ACINNAV113_RS21870 and ACINNAV113_RS21235

10. N-Formyl-L-Kynurenine Amidohydrolase (FKYNH), EC 3.5.1.9
   N-formyl-L-kynurenine + H2O -> L-kynurenine + Formate + H+  (cytosol)
   Genes: ACINNAV113_RS08435

11. 3-Hydroxy-L-Kynurenine Hydrolase (HKYNH), EC 3.7.1.3
   H2O + 3-hydroxy-L-kynurenine -> 3-hydroxyanthranilate + L-alanine  (cytosol)
   Genes: ACINNAV113_RS08445